Gut microbiome atlas model msp_1257: Alanine, aspartate and glutamate metabolism
Organism: [Clostridium] sp. CAG:921 (metagenomic species pangenome msp_1257)
7 reactions.
The model file names no subsystems; reactions are grouped by the subsystem or pathway that their identifiers have in BiGG, VMH, KEGG or MetaCyc, so a group may be only a fragment of its pathway.

1. L-Glutamate:NADP+ oxidoreductase (transaminating), EC 1.4.1.13
   NADPH + 2-Oxoglutarate + L-Glutamine + H+ -> NADP + 2 L-Glutamate  (cytosol)

2. L-Aspartate:2-oxoglutarate aminotransferase, EC 2.6.1.1
   2-Oxoglutarate + L-Aspartate <-> L-Glutamate + Oxaloacetate  (cytosol)

3. L-Glutamate:NADP+ oxidoreductase (deaminating), EC 1.4.1.3, 1.4.1.4
   NADPH + NH3 + 2-Oxoglutarate + H+ -> H2O + NADP + L-Glutamate  (cytosol)

4. L-Glutamine amidohydrolase, EC 3.5.1.2, 3.5.1.38, 6.3.5.5
   H2O + L-Glutamine -> NH3 + L-Glutamate  (cytosol)

5. L-Glutamine:D-fructose-6-phosphate aminotransferase (hexose, EC 2.6.1.16
   L-Glutamine + D-fructose-6-phosphate -> L-Glutamate + D-Glucosamine phosphate  (cytosol)

6. L-Asparagine amidohydrolase, EC 3.5.1.1, 3.5.1.38
   H2O + L-Asparagine -> NH3 + L-Aspartate  (cytosol)

7. L-aspartate:L-glutamine amido-ligase (AMP-forming), EC 6.3.5.4
   H2O + ATP + L-Aspartate + L-Glutamine -> PPi + AMP + L-Glutamate + L-Asparagine  (cytosol)